Pentose and glucuronate interconversions in [Clostridium] sp. CAG:967 (metagenomic species pangenome msp_0824)
Subsystem of Gut microbiome atlas model msp_0824, a genome-scale metabolic model of [Clostridium] sp. CAG:967 (metagenomic species pangenome msp_0824). It holds 6 reactions.
The model file names no subsystems; reactions are grouped by the subsystem or pathway that their identifiers have in BiGG, VMH, KEGG or MetaCyc, so a group may be only a fragment of its pathway.

1. 2,5-dioxopentanoate:NADP+ 5-oxidoreductase, EC 1.2.1.26
   H2O + NADP + 2,5-Dioxopentanoate -> NADPH + 2-Oxoglutarate + 2 H+  (cytosol)

2. UDPglucose:NAD+ oxidoreductase, EC 1.1.1.22
   H2O + 2 NAD + UDP-glucose -> 2 NADH + 3 H+ + UDPglucuronate  (cytosol)

3. ATP:D-xylulose 5-phosphotransferase, EC 2.7.1.17
   ATP + D-Lyxulose -> ADP + D-Xylulose5-phosphate  (cytosol)

4. Xylitol:NAD+ 2-oxidoreductase (D-xylulose-forming), EC 1.1.1.9
   NADH + H+ + D-Lyxulose -> NAD + Xylitol  (cytosol)

5. Xylitol:NADP+ 4-oxidoreductase (L-xylulose-forming), EC 1.1.1.10
   NADPH + H+ + L-Lyxulose -> NADP + Xylitol  (cytosol)

6. rxn05122, EC 3.2.1.67
   H2O + Digalacturonate -> 2 D-Galacturonate  (cytosol)